One subsystem of ModelinRefCondition_trp_L_c (bgoli/cbmpy-dev), a genome-scale metabolic model of an organism or community that the file does not name: 11 reactions.
The model file names no subsystems; reactions are grouped by the subsystem or pathway that their identifiers have in BiGG, VMH, KEGG or MetaCyc, so a group may be only a fragment of its pathway.

- H+ + 0.5 O2 + Nicotinamide adenine dinucleotide phosphate - reduced → H2O + Nicotinamide adenine dinucleotide phosphate in the cytosol. Mehler reaction (EC 1.6.3.2), no gene assigned.
- 2 Ferrocytochrome c6 [thylakoid lumen] + 2 Oxidized ferredoxin [cytosol] + 2 Photon [cytosol] → 2 Ferricytochrome c6 [thylakoid lumen] + 2 Reduced ferredoxin [cytosol]. photosystem I (ferrocytochrome), no gene assigned.
- H+ + Nicotinamide adenine dinucleotide phosphate + 2 Reduced ferredoxin ⇌ Nicotinamide adenine dinucleotide phosphate - reduced + 2 Oxidized ferredoxin in the cytosol. ferredoxin---NADP+ reductase (EC 1.18.1.2), no gene assigned.
- 2 Plastocyanin(Cu+) [thylakoid lumen] + 2 Oxidized ferredoxin [cytosol] + 2 Photon [cytosol] → 2 Plastocyanin(Cu2+) [thylakoid lumen] + 2 Reduced ferredoxin [cytosol]. photosystem I (plastocyanin), no gene assigned.
- 2 H+ [cytosol] + Plastoquinone [thylakoid lumen] + 2 Reduced ferredoxin [cytosol] → Plastoquinol [thylakoid lumen] + 2 Oxidized ferredoxin [cytosol]. Cyclic Electron Flow, no gene assigned.
- Plastoquinol + 0.5 O2 → Plastoquinone + H2O in the thylakoid lumen. cytochrome oxidase bd (plastocianine-8_ 2 protons) (lumen), no gene assigned.
- 2 H+ [cytosol] + Plastoquinone [thylakoid lumen] + H2O [thylakoid lumen] + 2 Photon [cytosol] → 2 H+ [thylakoid lumen] + Plastoquinol [thylakoid lumen] + 0.5 O2 [thylakoid lumen]. photosystem II, no gene assigned.
- 2 H+ [cytosol] + Plastoquinol [thylakoid lumen] + 2 Plastocyanin(Cu2+) [thylakoid lumen] → 4 H+ [thylakoid lumen] + Plastoquinone [thylakoid lumen] + 2 Plastocyanin(Cu+) [thylakoid lumen]. cytochrome b6/f complex, no gene assigned.
- 4 H+ [cytosol] + 2 Plastocyanin(Cu+) [thylakoid lumen] + 0.5 O2 [thylakoid lumen] → 2 H+ [thylakoid lumen] + 2 Plastocyanin(Cu2+) [thylakoid lumen] + H2O [thylakoid lumen]. cytochrome c oxidase, synechocystis (2 protons), no gene assigned.
- 2 H+ [cytosol] + 2 Ferricytochrome c6 [thylakoid lumen] + Plastoquinol [thylakoid lumen] → 4 H+ [thylakoid lumen] + 2 Ferrocytochrome c6 [thylakoid lumen] + Plastoquinone [thylakoid lumen]. cytochrome b6/f complex, no gene assigned.
- 4 H+ [cytosol] + 2 Ferrocytochrome c6 [thylakoid lumen] + 0.5 O2 [thylakoid lumen] → 2 H+ [thylakoid lumen] + 2 Ferricytochrome c6 [thylakoid lumen] + H2O [thylakoid lumen]. cytochrome c oxidase, synechocystis (2 protons), no gene assigned.

Subsystem: Photosynthesis